A KEGG organism pathway
Organism: Paenibacillus polymyxa E681 (Prokaryotes > Bacteria > Bacilli > Paenibacillus) (part 2 of 3)
The steps and any description are KEGG's general ones. This genome's genes are matched to them by orthology.

Reaction sequence 16 (genes listed for only part of it)
3. Carbamoyl phosphate <=> L-Citrulline. Carbamoyl phosphate + L-Ornithine <=> Orthophosphate + L-Citrulline (R01398, EC 2.1.3.3). Catalysed by ornithine carbamoyltransferase: PPE_04379.
4. L-Citrulline <=> N-(L-Arginino)succinate. ATP + L-Citrulline + L-Aspartate <=> AMP + Diphosphate + N-(L-Arginino)succinate (R01954, EC 6.3.4.5). Catalysed by argininosuccinate synthase: PPE_04378.
5. N-(L-Arginino)succinate <=> L-Arginine. N-(L-Arginino)succinate <=> Fumarate + L-Arginine (R01086, EC 4.3.2.1). Catalysed by argininosuccinate lyase: PPE_04377.
6. L-Arginine <=> CO2 + Ammonia. Reaction R13308. No gene is listed for this step.

Reaction sequence 17 (genes listed for only part of it)
1. Acetyl-CoA + Oxaloacetate <=> Citrate. Citrate + CoA <=> Acetyl-CoA + H2O + Oxaloacetate (R00351, EC 2.3.3.5). Catalysed by 2-methylcitrate synthase: PPE_01586.
2. Citrate <=> cis-Aconitate. Citrate <=> cis-Aconitate + H2O (R01325, EC 4.2.1.3). Catalysed by aconitate hydratase A / 2-methylisocitrate dehydratase: PPE_00714.
3. cis-Aconitate <=> Isocitrate. Isocitrate <=> cis-Aconitate + H2O (R01900, EC 4.2.1.3). Catalysed by aconitate hydratase A / 2-methylisocitrate dehydratase: PPE_00714.
4. Isocitrate <=> Glyoxylate. Reaction R00479. No gene is listed for this step.
5. Acetyl-CoA + Glyoxylate => (S)-Malate. Reaction R00472 or R00473 then R10612. No gene is listed for this step.
6. (S)-Malate <=> Oxaloacetate. (S)-Malate + NAD+ <=> Oxaloacetate + NADH + H+ (R00342, EC 1.1.1.37). Catalysed by malate dehydrogenase: PPE_01588.

Reaction sequence 18
1. Chorismate <=> Prephenate (R01715, EC 5.4.99.5). Catalysed by chorismate mutase: PPE_02742; chorismate mutase: PPE_03653; 3-deoxy-7-phosphoheptulonate synthase / chorismate mutase: PPE_01034.
2. Prephenate <=> Phenylpyruvate. Prephenate <=> Phenylpyruvate + H2O + CO2 (R01373, EC 4.2.1.51). Catalysed by prephenate dehydratase: PPE_03650.
3. Phenylpyruvate <=> L-Phenylalanine. L-Phenylalanine + 2-Oxoglutarate <=> Phenylpyruvate + L-Glutamate (R00694, EC 2.6.1.9). Catalysed by histidinol-phosphate aminotransferase: PPE_02735.

Reaction sequence 19 (genes listed for only part of it)
1. D-Glucose 1-phosphate <=> ADP-glucose. ATP + D-Glucose 1-phosphate <=> Diphosphate + ADP-glucose (R00948, EC 2.7.7.27). Catalysed by glucose-1-phosphate adenylyltransferase: glgC (PPE_02061), PPE_02062, glgC (PPE_02517).
2. ADP-glucose <=> Amylose. ADP-glucose + Amylose <=> ADP + Amylose (R02421, EC 2.4.1.21). Catalysed by starch synthase: PPE_02515.
3. Amylose <=> Starch (R02110, EC 2.4.1.18). Catalysed by 1,4-alpha-glucan branching enzyme: PPE_02516.
4. Starch <=> Maltodextrin. Reaction R11261. No gene is listed for this step.
5. Maltodextrin <=> 1-alpha-D-[(1->4)-alpha-D-Glucosyl](n-1)-alpha-D-glucopyranoside. Reaction R01824. No gene is listed for this step.
6. 1-alpha-D-[(1->4)-alpha-D-Glucosyl](n-1)-alpha-D-glucopyranoside <=> alpha,alpha-Trehalose. Reaction R11256. No gene is listed for this step.

Further reactions
  Acetyl-CoA <=> Acetoacetyl-CoA. 2 Acetyl-CoA <=> CoA + Acetoacetyl-CoA (R00238, EC 2.3.1.9). Catalysed by acetyl-CoA C-acetyltransferase: PPE_01175.
  trans-Anhydromevalonate 5-phosphate <=> Isopentenyl phosphate. trans-Anhydromevalonate 5-phosphate <=> Isopentenyl phosphate + CO2 (R12895, EC 4.1.1.126). Catalysed by flavin prenyltransferase: PPE_00383, PPE_02749.
  2-Phosphoglycolate <=> Glycolate. 2-Phosphoglycolate + H2O <=> Glycolate + Orthophosphate (R01334, EC 3.1.3.18). Catalysed by phosphoglycolate phosphatase: PPE_01559, PPE_06190.
  Hydrogen peroxide <=> Oxygen. 2 Hydrogen peroxide <=> Oxygen + 2 H2O (R00009, EC 1.11.1.6). Catalysed by catalase: PPE_02435.
  Glyoxylate + L-Glutamate <=> 2-Oxoglutarate + Glycine. Glycine + 2-Oxoglutarate <=> Glyoxylate + L-Glutamate (R00372, EC 2.6.1.-). Catalysed by 2-aminoadipate transaminase: PPE_01430, PPE_03164.
  Glycine <=> L-Serine. 5,10-Methylenetetrahydrofolate + Glycine + H2O <=> Tetrahydrofolate + L-Serine (R00945, EC 2.1.2.1). Catalysed by glycine hydroxymethyltransferase: glyA (PPE_04468).
  Glycine <=> Ammonia. Glycine + Tetrahydrofolate + NAD+ <=> 5,10-Methylenetetrahydrofolate + Ammonia + CO2 + NADH + H+ (R01221, EC 1.4.1.27). Catalysed by glycine cleavage system P protein (glycine dehydrogenase) subunit 1: PPE_03545; glycine cleavage system P protein (glycine dehydrogenase) subunit 2: PPE_03546; dihydrolipoyl dehydrogenase: PPE_01610, PPE_02529, PPE_02823; glycine cleavage system T protein (aminomethyltransferase): PPE_03544; glycine cleavage system H protein: PPE_03543.
  Demethylmenaquinol <=> Menaquinol. Demethylmenaquinol + S-Adenosyl-L-methionine <=> Menaquinol + S-Adenosyl-L-homocysteine (R09736, EC 2.1.1.163). Catalysed by demethylmenaquinone methyltransferase / 2-methoxy-6-polyprenyl-1,4-benzoquinol methylase: PPE_02751.
  4-Hydroxybenzoate + all-trans-Polyprenyl diphosphate <=> 4-Hydroxy-3-polyprenylbenzoate. all-trans-Polyprenyl diphosphate + 4-Hydroxybenzoate <=> 4-Hydroxy-3-polyprenylbenzoate + Diphosphate (R05000, EC 2.5.1.39). Catalysed by 4-hydroxybenzoate polyprenyltransferase: PPE_02750.
  4-Hydroxy-3-polyprenylbenzoate <=> 2-Polyprenylphenol. 2-Polyprenylphenol + CO2 <=> 4-Hydroxy-3-polyprenylbenzoate (R04985, EC 4.1.1.98). Catalysed by flavin prenyltransferase: PPE_00383, PPE_02749.
  2-Methoxy-6-all-trans-polyprenyl-1,4-benzoquinol <=> 5-Methoxy-2-methyl-3-(all-trans-polyprenyl)benzene-1,4-diol. S-Adenosyl-L-methionine + 2-Methoxy-6-all-trans-polyprenyl-1,4-benzoquinol <=> S-Adenosyl-L-homocysteine + 5-Methoxy-2-methyl-3-(all-trans-polyprenyl)benzene-1,4-diol (R09737, EC 2.1.1.201). Catalysed by demethylmenaquinone methyltransferase / 2-methoxy-6-polyprenyl-1,4-benzoquinol methylase: PPE_02751.
  D-Fructose 6-phosphate <=> D-Mannose 6-phosphate. D-Mannose 6-phosphate <=> D-Fructose 6-phosphate (R00772, EC 5.3.1.8). Catalysed by mannose-6-phosphate isomerase: PPE_01353.
  D-Mannose 1-phosphate <=> GDP-mannose. GTP + D-Mannose 1-phosphate <=> Diphosphate + GDP-mannose (R00885, EC 2.7.7.13). Catalysed by mannose-1-phosphate guanylyltransferase: PPE_01135, PPE_02199, PPE_03721.
  Anthraniloyl-CoA <=> 2-Methylquinolin-4-ol. Anthraniloyl-CoA + 2 Malonyl-CoA <=> 2-Methylquinolin-4-ol + 3 CO2 + 3 CoA (R12049, EC 2.3.1.-). Catalysed by acyl carrier protein: PPE_01850.
  Indoleglycerol phosphate <=> Indole. Indoleglycerol phosphate <=> Indole + D-Glyceraldehyde 3-phosphate (R02340, EC 4.2.1.20). Catalysed by tryptophan synthase alpha chain: trpA; tryptophan synthase beta chain: PPE_02737.
  L-Methionine <=> S-Adenosyl-L-methionine. Orthophosphate + Diphosphate + S-Adenosyl-L-methionine <=> ATP + L-Methionine + H2O (R00177, EC 2.5.1.6). Catalysed by S-adenosylmethionine synthetase: PPE_04428.
  Phosphoenolpyruvate <=> 3-Phosphonopyruvate (R00661, EC 5.4.2.9). Catalysed by phosphoenolpyruvate phosphomutase: PPE_04396, PPE_04791.
  3-Phosphonopyruvate <=> Phosphonoacetaldehyde. 3-Phosphonopyruvate <=> Phosphonoacetaldehyde + CO2 (R04053, EC 4.1.1.82). Catalysed by phosphonopyruvate decarboxylase: PPE_04395, PPE_04790.
  dTDP-3,4-dioxo-2,6-dideoxy-D-glucose <=> dTDP-4-oxo-2,6-dideoxy-D-glucose. dTDP-3,4-dioxo-2,6-dideoxy-D-glucose + NADPH + H+ <=> dTDP-4-oxo-2,6-dideoxy-D-glucose + NADP+ (R05526, EC 1.1.1.384). Catalysed by dTDP-3,4-didehydro-2,6-dideoxy-alpha-D-glucose 3-reductase: PPE_03773.
  Fe-coproporphyrin III <=> Heme. Fe-coproporphyrin III + 2 S-Adenosyl-L-methionine <=> Heme + 2 CO2 + 2 5'-Deoxyadenosine + 2 L-Methionine (R12002, EC 1.3.98.6). Catalysed by AdoMet-dependent heme synthase: PPE_03393.
  Fe-coproporphyrin III <=> Heme. Fe-coproporphyrin III + 2 Hydrogen peroxide <=> Heme + 2 CO2 + 4 H2O (R11522, EC 1.3.98.5). Catalysed by hydrogen peroxide-dependent heme synthase: PPE_03879.
  L-Arogenate <=> L-Phenylalanine. L-Arogenate <=> L-Phenylalanine + H2O + CO2 (R00691, EC 4.2.1.51). Catalysed by prephenate dehydratase: PPE_03650.
  trans,trans-Farnesyl diphosphate <=> di-trans,poly-cis-Undecaprenyl diphosphate. trans,trans-Farnesyl diphosphate + 8 Isopentenyl diphosphate <=> di-trans,poly-cis-Undecaprenyl diphosphate + 8 Diphosphate (R06447, EC 2.5.1.31). Catalysed by undecaprenyl diphosphate synthase: PPE_01921.
  trans,trans-Farnesyl diphosphate <=> all-trans-Heptaprenyl diphosphate. trans,trans-Farnesyl diphosphate + 4 Isopentenyl diphosphate <=> all-trans-Heptaprenyl diphosphate + 4 Diphosphate (R09247, EC 2.5.1.30). Catalysed by heptaprenyl diphosphate synthase component 1: PPE_02752; heptaprenyl diphosphate synthase component 2: PPE_02747.
  Acyl-carrier protein + Malonyl-CoA <=> Malonyl-[acyl-carrier protein]. Malonyl-CoA + Acyl-carrier protein <=> CoA + Malonyl-[acyl-carrier protein] (R01626, EC 2.3.1.39). Catalysed by [acyl-carrier-protein] S-malonyltransferase: PPE_01848, phnA (PPE_02357).
  Acetyl-CoA <=> Malonyl-CoA. ATP + Acetyl-CoA + HCO3- <=> ADP + Orthophosphate + Malonyl-CoA (R00742, EC 6.4.1.2). Catalysed by acetyl-CoA carboxylase, biotin carboxylase subunit: PPE_02846; acetyl-CoA carboxylase carboxyl transferase subunit alpha: PPE_01575; acetyl-CoA carboxylase carboxyl transferase subunit beta: PPE_01574; acetyl-CoA carboxylase biotin carboxyl carrier protein: PPE_02847.
  Acetaldehyde <=> Acetate. Acetaldehyde + NAD+ + H2O <=> Acetate + NADH + H+ (R00710, EC 1.2.1.3). Catalysed by aldehyde dehydrogenase (NAD+): fusE (PPE_00079).
  Acetate <=> Acetyl-CoA. ATP + Acetate + CoA <=> AMP + Diphosphate + Acetyl-CoA (R00235, EC 6.2.1.1). Catalysed by acetyl-CoA synthetase: PPE_02308, PPE_02952.
  cis-beta-D-Glucosyl-2-hydroxycinnamate <=> cis-2-Hydroxycinnamate. cis-beta-D-Glucosyl-2-hydroxycinnamate + H2O <=> cis-2-Hydroxycinnamate + D-Glucose (R04998, EC 3.2.1.21). Catalysed by beta-glucosidase: PPE_04570; beta-glucosidase: PPE_03696, PPE_04075.
  Malonyl-CoA <=> Dodecanoyl-[acyl-carrier protein]. Malonyl-CoA + Acetyl-CoA <=> Dodecanoyl-[acyl-carrier protein] (R11671). Catalysed by 3-oxoacyl-[acyl-carrier protein] reductase: PPE_01849, PPE_01953, PPE_02490, fabG (PPE_03909), PPE_04777, PPE_04783, PPE_04871; enoyl-[acyl-carrier protein] reductase I: fusG (PPE_00077); [acyl-carrier-protein] S-malonyltransferase: PPE_01848, phnA.
  Glycerone phosphate <=> sn-Glycerol 1-phosphate. sn-Glycerol 1-phosphate + NAD+ <=> Glycerone phosphate + NADH + H+ (R05679, EC 1.1.1.261). Catalysed by glycerol-1-phosphate dehydrogenase [NAD(P)+]: PPE_01661.
  sn-Glycerol 1-phosphate <=> Heptaprenylglyceryl phosphate. sn-Glycerol 1-phosphate + all-trans-Heptaprenyl diphosphate <=> Heptaprenylglyceryl phosphate + Diphosphate (R12699, EC 2.5.1.-). Catalysed by heptaprenylglyceryl phosphate synthase: PPE_04321.
  Heptaprenylglycerol <=> Diacetylheptaprenylglycerol. Heptaprenylglycerol + 2 Acetyl-CoA <=> Diacetylheptaprenylglycerol + 2 CoA (R12701, EC 2.3.1.-). Catalysed by heptaprenylglycerol acetyltransferase: PPE_00166.
  Glycerone phosphate <=> sn-Glycerol 1-phosphate. sn-Glycerol 1-phosphate + NADP+ <=> Glycerone phosphate + NADPH + H+ (R05680, EC 1.1.1.261). Catalysed by glycerol-1-phosphate dehydrogenase [NAD(P)+]: PPE_01661.
  Pyruvate <=> Phosphoenolpyruvate. ATP + Pyruvate <=> ADP + Phosphoenolpyruvate (R00200, EC 2.7.1.40). Catalysed by pyruvate kinase: PPE_00286, PPE_01576.
  Pyruvate <=> Acetyl-CoA. Pyruvate + CoA + NAD+ <=> Acetyl-CoA + CO2 + NADH + H+ (R00209, EC 1.2.1.104). Catalysed by pyruvate dehydrogenase E1 component subunit alpha: PPE_02532; pyruvate dehydrogenase E1 component subunit beta: PPE_02531; dihydrolipoyl dehydrogenase: PPE_01610, PPE_02529, PPE_02823; pyruvate dehydrogenase E2 component (dihydrolipoyllysine-residue acetyltransferase): PPE_02530.
  Pyruvate <=> Acetyl-CoA. 2 Reduced ferredoxin + Acetyl-CoA + CO2 + 2 H+ <=> 2 Oxidized ferredoxin + Pyruvate + CoA (R01196, EC 1.2.7.1). Catalysed by pyruvate ferredoxin oxidoreductase alpha subunit: PPE_02798; pyruvate ferredoxin oxidoreductase gamma subunit: PPE_02799.
  4-Coumarate <=> 4-Hydroxystyrene. 4-Coumarate <=> 4-Hydroxystyrene + CO2 (R02952, EC 4.1.1.102). Catalysed by flavin prenyltransferase: PPE_00383, PPE_02749.
  L-Tyrosine <=> 3-(4-Hydroxyphenyl)pyruvate. L-Tyrosine + 2-Oxoglutarate <=> 3-(4-Hydroxyphenyl)pyruvate + L-Glutamate (R00734, EC 2.6.1.9). Catalysed by histidinol-phosphate aminotransferase: PPE_02735.
  Dimethylallyl diphosphate <=> tRNA containing 6-isopentenyladenosine. Dimethylallyl diphosphate + tRNA adenine <=> Diphosphate + tRNA containing 6-isopentenyladenosine (R01122, EC 2.5.1.75). Catalysed by tRNA dimethylallyltransferase: PPE_02607.
  Dimethylallyl diphosphate <=> 1-Hydroxy-2-methyl-2-butenyl 4-diphosphate. Dimethylallyl diphosphate + 2 Oxidized ferredoxin + H2O <=> 1-Hydroxy-2-methyl-2-butenyl 4-diphosphate + 2 Reduced ferredoxin + 2 H+ (R08210, EC 1.17.7.4). Catalysed by 4-hydroxy-3-methylbut-2-en-1-yl diphosphate reductase: PPE_01420.
  Chorismate <=> 3-[(1-Carboxyvinyl)oxy]benzoate. Chorismate <=> 3-[(1-Carboxyvinyl)oxy]benzoate + H2O (R10666, EC 4.2.1.151). Catalysed by chorismate dehydratase: PPE_02748.
  3-[(1-Carboxyvinyl)oxy]benzoate <=> 6-Amino-6-deoxyfutalosine. S-Adenosyl-L-methionine + 3-[(1-Carboxyvinyl)oxy]benzoate + H2O <=> 6-Amino-6-deoxyfutalosine + L-Methionine + HCO3- (R10667, EC 2.5.1.120). Catalysed by aminodeoxyfutalosine synthase: PPE_03905.
  Dehypoxanthine futalosine <=> Cyclic dehypoxanthine futalosine. Dehypoxanthine futalosine + S-Adenosyl-L-methionine <=> Cyclic dehypoxanthine futalosine + 5'-Deoxyadenosine + L-Methionine (R08588, EC 1.21.98.1). Catalysed by cyclic dehypoxanthinyl futalosine synthase: PPE_01409.
  Cyclic dehypoxanthine futalosine <=> 1,4-Dihydroxy-6-naphthoate. Cyclic dehypoxanthine futalosine <=> 1,4-Dihydroxy-6-naphthoate + Glycerone (R08589, EC 4.1.99.29). Catalysed by 5,8-dihydroxy-2-naphthoate synthase: PPE_03891.
  Menaquinone <=> Menaquinol. Menaquinone + H+ + NADH <=> Menaquinol + NAD+ (R02964, EC 1.6.5.2). Catalysed by NAD(P)H dehydrogenase (quinone): PPE_00661, PPE_01828, PPE_03463; NAD(P)H dehydrogenase (quinone): PPE_04061; NAD(P)H dehydrogenase (quinone): PPE_04811.
  Futalosine <=> Dehypoxanthine futalosine. Futalosine + H2O <=> Dehypoxanthine futalosine + Hypoxanthine (R08587, EC 3.2.2.26). Catalysed by futalosine hydrolase: PPE_03890.
  Phylloquinol <=> Phylloquinone. Phylloquinone + NADH + H+ <=> Phylloquinol + NAD+ (R03816, EC 1.6.5.2). Catalysed by NAD(P)H dehydrogenase (quinone): PPE_00661, PPE_01828, PPE_03463; NAD(P)H dehydrogenase (quinone): PPE_04061; NAD(P)H dehydrogenase (quinone): PPE_04811.
  (S)-2-Acetolactate <=> (R)-Acetoin. (S)-2-Acetolactate <=> (R)-Acetoin + CO2 (R02948, EC 4.1.1.5). Catalysed by acetolactate decarboxylase: PPE_02045.
  2-Oxoglutarate <=> Succinyl-CoA. 2-Oxoglutarate + CoA + NAD+ <=> Succinyl-CoA + CO2 + NADH + H+ (R08549, EC 1.2.1.105). Catalysed by 2-oxoglutarate dehydrogenase E1 component: PPE_01349; dihydrolipoyl dehydrogenase: PPE_01610, PPE_02529, PPE_02823; 2-oxoglutarate dehydrogenase E2 component (dihydrolipoamide succinyltransferase): PPE_01350.
  L-Glutamate <=> 2-Oxoglutarate. 2 L-Glutamate + NADP+ <=> L-Glutamine + 2-Oxoglutarate + NADPH + H+ (R00114, EC 1.4.1.13). Catalysed by glutamate synthase (NADPH) large chain: PPE_01118; glutamate synthase (NADPH) small chain: PPE_02526.
  L-Glutamate <=> L-Glutamyl 5-phosphate. ATP + L-Glutamate <=> ADP + L-Glutamyl 5-phosphate (R00239, EC 2.7.2.11). Catalysed by glutamate 5-kinase: PPE_02686.
  L-Glutamate <=> N-Acetyl-L-glutamate. Acetyl-CoA + L-Glutamate <=> CoA + N-Acetyl-L-glutamate (R00259, EC 2.3.1.1). Catalysed by amino-acid N-acetyltransferase: PPE_03218; glutamate N-acetyltransferase / amino-acid N-acetyltransferase: PPE_04382; N-acetylglutamate synthase: PPE_03747.
  N-Acetyl-L-glutamate <=> N-Acetyl-L-glutamate 5-phosphate. ATP + N-Acetyl-L-glutamate <=> ADP + N-Acetyl-L-glutamate 5-phosphate (R02649, EC 2.7.2.8). Catalysed by acetylglutamate kinase: PPE_04381.
  L-Glutamate + L-Aspartate 4-semialdehyde <=> 2-Oxoglutarate + L-2,4-Diaminobutanoate (R06977, EC 2.6.1.76). Catalysed by diaminobutyrate-2-oxoglutarate transaminase: PPE_02294.
  Links L-2,4-Diaminobutanoate and 1,3-Diaminopropane. L-2,4-Diaminobutanoate <=> 1,3-Diaminopropane + CO2 (R07650, EC 4.1.1.86). Catalysed by L-2,4-diaminobutyrate decarboxylase: PPE_03446.
  Uroporphyrinogen I <=> Coproporphyrinogen I. Uroporphyrinogen I <=> Coproporphyrinogen I + 4 CO2 (R04972, EC 4.1.1.37). Catalysed by uroporphyrinogen decarboxylase: hemE.
  Coproporphyrinogen III <=> Coproporphyrin III. Coproporphyrinogen III + 3 Oxygen <=> Coproporphyrin III + 3 Hydrogen peroxide (R04178, EC 1.3.3.15). Catalysed by protoporphyrinogen/coproporphyrinogen III oxidase: PPE_01685, PPE_03392.
  Heme <=> Heme O. Heme + H2O + trans,trans-Farnesyl diphosphate <=> Heme O + Diphosphate (R07411, EC 2.5.1.141). Catalysed by heme o synthase: PPE_03927.
  Heme O <=> Heme A. Heme O + H2O + 2 Acceptor <=> Heme A + 2 Reduced acceptor (R07412, EC 1.17.99.9). Catalysed by heme a synthase: PPE_03915.
  Heme <=> 5-Oxo-delta-bilirubin. Heme + 5 Reduced acceptor + 4 Oxygen <=> 5-Oxo-delta-bilirubin + Fe2+ + Formaldehyde + 5 Acceptor + 4 H2O (R10468, EC 1.14.99.48). Catalysed by heme oxygenase (staphylobilin-producing): PPE_04042.
  3-Phospho-D-glycerate <=> 3-Phospho-D-glyceroyl phosphate. ATP + 3-Phospho-D-glycerate <=> ADP + 3-Phospho-D-glyceroyl phosphate (R01512, EC 2.7.2.3). Catalysed by phosphoglycerate kinase: pgk (PPE_00196).
  3-Phospho-D-glycerate <=> 3-Phosphonooxypyruvate. 3-Phospho-D-glycerate + NAD+ <=> 3-Phosphonooxypyruvate + NADH + H+ (R01513, EC 1.1.1.95). Catalysed by D-3-phosphoglycerate dehydrogenase / 2-oxoglutarate reductase: PPE_02781.
  L-Serine <=> Pyruvate. L-Serine <=> Pyruvate + Ammonia (R00220, EC 4.3.1.17, 4.3.1.19). Catalysed by L-serine dehydratase: PPE_00389, PPE_00390; threonine dehydratase: PPE_00793.
  O-Phospho-L-serine <=> 3-Phosphonooxypyruvate. O-Phospho-L-serine + 2-Oxoglutarate <=> 3-Phosphonooxypyruvate + L-Glutamate (R04173, EC 2.6.1.52). Catalysed by phosphoserine aminotransferase: PPE_01423.
  L-Cystathionine <=> L-Cysteine. L-Cystathionine + H2O <=> L-Cysteine + Ammonia + 2-Oxobutanoate (R01001, EC 4.4.1.1). Catalysed by cystathionine gamma-lyase / homocysteine desulfhydrase: PPE_02107.
  L-Cystathionine <=> L-Homocysteine. L-Cystathionine + H2O <=> L-Homocysteine + Ammonia + Pyruvate (R01286, EC 4.4.1.13). Catalysed by cysteine-S-conjugate beta-lyase: PPE_01408.
  L-Homocysteine <=> L-Methionine. 5-Methyltetrahydrofolate + L-Homocysteine <=> Tetrahydrofolate + L-Methionine (R00946, EC 2.1.1.13). Catalysed by 5-methyltetrahydrofolate--homocysteine methyltransferase: PPE_02562; methionine synthase / methylenetetrahydrofolate reductase (NADH): PPE_02925.
  2-(2'-Methylthio)ethylmalic acid <=> 3-(2'-Methylthio)ethylmalic acid (R08620, EC 4.2.1.170). Catalysed by 3-isopropylmalate/(R)-2-methylmalate dehydratase large subunit: PPE_02658.
  2-Oxo-5-methylthiopentanoic acid <=> Homomethionine. 2-Oxo-5-methylthiopentanoic acid + L-Amino acid <=> Homomethionine + 2-Oxo acid (R08622, EC 2.6.1.-). Catalysed by branched-chain amino acid aminotransferase: PPE_03649.
  L-Homocysteine <=> L-Methionine. 5-Methyltetrahydropteroyltri-L-glutamate + L-Homocysteine <=> Tetrahydropteroyltri-L-glutamate + L-Methionine (R04405, EC 2.1.1.14). Catalysed by 5-methyltetrahydropteroyltriglutamate--homocysteine methyltransferase: PPE_04575.
  L-Homocysteine <=> L-Methionine. S-Methyl-L-methionine + L-Homocysteine <=> 2 L-Methionine (R11063, EC 2.1.1.10). Catalysed by homocysteine S-methyltransferase: mmuM (PPE_04768).
  D-Glycerate <=> 2-Phospho-D-glycerate. D-Glycerate + ATP <=> 2-Phospho-D-glycerate + ADP (R08572, EC 2.7.1.165). Catalysed by glycerate 2-kinase: PPE_04825.
  2-Phospho-D-glycerate <=> Phosphoenolpyruvate. 2-Phospho-D-glycerate <=> Phosphoenolpyruvate + H2O (R00658, EC 4.2.1.11). Catalysed by enolase 1/2/3: eno (PPE_00199).
  2-Phospho-D-glycerate <=> 3-Phospho-D-glycerate (R01518, EC 5.4.2.11, 5.4.2.12). Catalysed by 2,3-bisphosphoglycerate-dependent phosphoglycerate mutase: PPE_00112, gpmA (PPE_04664); 2,3-bisphosphoglycerate-independent phosphoglycerate mutase: PPE_00198.
  Ammonia <=> L-Glutamine. L-Glutamine + H2O <=> L-Glutamate + Ammonia (R00256, EC 3.5.1.2, 6.3.5.5). Catalysed by glutaminase: PPE_02442; carbamoyl-phosphate synthase large subunit: PPE_03102; carbamoyl-phosphate synthase small subunit: PPE_03103; phosphoribosylformylglycinamidine synthase subunit PurQ / glutaminase: PPE_00765.
  L-Proline <=> (S)-1-Pyrroline-5-carboxylate. L-Proline + NAD+ <=> (S)-1-Pyrroline-5-carboxylate + NADH + H+ (R01248, EC 1.5.1.2). Catalysed by pyrroline-5-carboxylate reductase: PPE_02688.
  L-Proline <=> (S)-1-Pyrroline-5-carboxylate. L-Proline + NADP+ <=> (S)-1-Pyrroline-5-carboxylate + NADPH + H+ (R01251, EC 1.5.1.2). Catalysed by pyrroline-5-carboxylate reductase: PPE_02688.
  ATP + Glycerol <=> ADP + sn-Glycerol 3-phosphate (R00847, EC 2.7.1.30). Catalysed by glycerol kinase: glpK (PPE_03701), glpK (PPE_04621).
  Links Glycerol and Glycerone. Glycerol + NAD+ <=> Glycerone + NADH + H+ (R01034, EC 1.1.1.6). Catalysed by glycerol dehydrogenase: gldA (PPE_02457), PPE_03074, gldA (PPE_03502).
  Links D-Glyceraldehyde and D-Glycerate. D-Glyceraldehyde + NAD+ + H2O <=> D-Glycerate + NADH + H+ (R01752, EC 1.2.1.3). Catalysed by aldehyde dehydrogenase (NAD+): fusE.
  CDP-diacylglycerol <=> Phosphatidylserine. CDP-diacylglycerol + L-Serine <=> CMP + Phosphatidylserine (R01800, EC 2.7.8.8). Catalysed by CDP-diacylglycerol---serine O-phosphatidyltransferase: PPE_00624, PPE_04307.
  Phosphatidylserine <=> Phosphatidylethanolamine. Phosphatidylserine <=> Phosphatidylethanolamine + CO2 (R02055, EC 4.1.1.65). Catalysed by phosphatidylserine decarboxylase: PPE_03848.
  Phosphatidate <=> CDP-diacylglycerol. CTP + Phosphatidate <=> Diphosphate + CDP-diacylglycerol (R01799, EC 2.7.7.41). Catalysed by phosphatidate cytidylyltransferase: PPE_01922, PPE_04814.
  Phosphatidate <=> 1-Acyl-sn-glycerol 3-phosphate. Phosphatidate + CoA <=> 1-Acyl-sn-glycerol 3-phosphate + Acyl-CoA (R02241, EC 2.3.1.51). Catalysed by 1-acyl-sn-glycerol-3-phosphate acyltransferase: PPE_02771.
  1,2-Diacyl-sn-glycerol <=> Phosphatidate. ATP + 1,2-Diacyl-sn-glycerol <=> ADP + Phosphatidate (R02240, EC 2.7.1.107). Catalysed by diacylglycerol kinase (ATP): PPE_00812.
  ADP <=> ATP. ATP + NDP <=> ADP + Nucleoside triphosphate (R00331, EC 2.7.4.6). Catalysed by nucleoside-diphosphate kinase: PPE_02746.
  L-Glutamate 5-semialdehyde <=> L-Glutamyl 5-phosphate. L-Glutamate 5-semialdehyde + Orthophosphate + NADP+ <=> L-Glutamyl 5-phosphate + NADPH + H+ (R03313, EC 1.2.1.41). Catalysed by glutamate-5-semialdehyde dehydrogenase: proA (PPE_02687).
  N-Acetyl-L-glutamate 5-semialdehyde <=> N-Acetyl-L-glutamate 5-phosphate. N-Acetyl-L-glutamate 5-semialdehyde + Orthophosphate + NADP+ <=> N-Acetyl-L-glutamate 5-phosphate + NADPH + H+ (R03443, EC 1.2.1.38). Catalysed by N-acetyl-gamma-glutamyl-phosphate reductase: PPE_04383.
  S-Adenosylmethioninamine + Putrescine <=> Spermidine. S-Adenosylmethioninamine + Putrescine <=> 5'-Methylthioadenosine + Spermidine (R01920, EC 2.5.1.16). Catalysed by spermidine synthase: PPE_00120.
  sn-Glycerol 3-phosphate <=> Glycerone phosphate. sn-Glycerol 3-phosphate + NAD+ <=> Glycerone phosphate + NADH + H+ (R00842, EC 1.1.1.94). Catalysed by glycerol-3-phosphate dehydrogenase (NAD(P)+): gpsA (PPE_02766).

Name of this pathway: Biosynthesis of secondary metabolites - Paenibacillus polymyxa E681
KEGG pathway ppy01110
